Path2Models BMID000000140387: Glyoxylate and dicarboxylate metabolism
Organism: Sideroxydans lithotrophicus (strain ES-1)
22 reactions and 34 genes.
The model assigns no subsystems; reactions are grouped by the KEGG pathway of their KEGG reaction, so a group may be only a fragment of its pathway. Arrows are two-way because the pipeline did not curate directions.

- H2O + cis-aconitate(3-) ⇌ isocitrate(3-) in the intracellular. isocitrate hydro-lyase (cis-aconitate-forming) (EC 4.2.1.3), encoded by Slit_1305.
- H2O + cis-aconitate(3-) ⇌ citrate in the intracellular. citrate hydro-lyase (cis-aconitate-forming) (EC 4.2.1.3, 4.2.1.4), encoded by Slit_1305 or MetaCyc_GH9F_1325_MONOMER.
- H2O + acetyl-CoA(4-) + oxaloacetate ⇌ H(+) + CoA + citrate in the intracellular. acetyl-CoA:oxaloacetate C-acetyltransferase (thioester-hydrolysing) (EC 2.3.3.1, 2.3.3.3, 4.1.3.7), encoded by Slit_1836 or MetaCyc_GH9F_1875_MONOMER.
- H(+) + L-glutamine zwitterion + ADP + phosphate ⇌ NH4(+) + ATP + L-glutamate in the intracellular. L-Glutamate:ammonia ligase (ADP-forming) (EC 6.3.1.2), encoded by Slit_0094 or Slit_2923 or MetaCyc_GH9F_94_MONOMER or MetaCyc_GH9F_2977_MONOMER.
- 2-oxoglutarate + glycine ⇌ glyoxylate + L-glutamate in the intracellular. Glycine:2-oxoglutarate aminotransferase (EC 2.6.1.4, 2.6.1.44), encoded by Slit_0824.
- 2 H(+) + 2 reduced ferredoxin + 2-oxoglutarate + L-glutamine zwitterion ⇌ 2 oxidized ferredoxin + 2 L-glutamate in the intracellular. L-glutamate:ferredoxin oxidoreductase (transaminating) (EC 1.4.7.1), encoded by MetaCyc_GH9F_115_MONOMER.
- L-serine + glyoxylate ⇌ glycine + 3-hydroxypyruvate in the intracellular. L-Serine:glyoxylate aminotransferase (EC 2.6.1.45), encoded by Slit_0824 or Slit_0650.
- (6R)-5,10-methylenetetrahydrofolate + H2O + glycine ⇌ L-serine + (6S)-5,6,7,8-tetrahydrofolate in the intracellular. 5,10-Methylenetetrahydrofolate:glycine hydroxymethyltransferase (EC 2.1.2.1), encoded by Slit_0650 or Slit_2859 or MetaCyc_GH9F_662_MONOMER.
- H2O + 10-formyltetrahydrofolate(2-) ⇌ H(+) + formate + (6S)-5,6,7,8-tetrahydrofolate in the intracellular. 10-Formyltetrahydrofolate amidohydrolase (EC 3.5.1.10), encoded by Slit_0071 or MetaCyc_GH9F_71_MONOMER.
- glycine + (6S)-5,6,7,8-tetrahydrofolate + NAD(+) ⇌ NADH(2-) + CO(2) + NH4(+) + (6R)-5,10-methylenetetrahydrofolate in the intracellular. glycine synthase (EC 1.4.4.2, 1.8.1.4, 2.1.2.10), encoded by Slit_2860 or Slit_2859 or MetaCyc_GH9F_2915_MONOMER.
- H(+) + NADH(2-) + oxaloacetate ⇌ NAD(+) + (S)-malate in the intracellular. (S)-malate:NAD+ oxidoreductase (EC 1.1.1.299, 1.1.1.37, 1.1.1.38), encoded by Slit_1842 or MetaCyc_GH9F_455_MONOMER.
- H(+) + NADH(2-) + 3-hydroxypyruvate ⇌ D-glycerate + NAD(+) in the intracellular. D-Glycerate:NAD+ 2-oxidoreductase (EC 1.1.1.26, 1.1.1.29, 1.1.1.79, 1.1.1.81), encoded by Slit_1785.
- H(+) + 3-hydroxypyruvate + NADPH ⇌ D-glycerate + NADP(+) in the intracellular. D-Glycerate:NADP+ 2-oxidoreductase (EC 1.1.1.79, 1.1.1.81, 1.1.1.92), encoded by Slit_1785.
- H(+) + 3-phospho-D-glycerate + ADP ⇌ D-glycerate + ATP in the intracellular. ATP:(R)-glycerate 3-phosphotransferase (EC 2.7.1.31), encoded by MetaCyc_GH9F_1820_MONOMER.
- H(+) + NADPH + glyoxylate ⇌ glycolate + NADP(+) in the intracellular. glycolate:NADP+ oxidoreductase (EC 1.1.1.26, 1.1.1.79), encoded by Slit_0825 or Slit_0826 or Slit_0827.
- hydrogen peroxide + glyoxylate ⇌ glycolate + dioxygen in the intracellular. Glycolate:oxygen 2-oxidoreductase (EC 1.1.3.-, 1.1.3.15), encoded by Slit_0825 or Slit_0826 or Slit_0827.
- H2O + 2-phosphonatoglycolate(3-) ⇌ glycolate + phosphate in the intracellular. 2-Phosphoglycolate phosphohydrolase (EC 3.1.3.18), encoded by Slit_0279 or Slit_1754 or Slit_2070 or MetaCyc_GH9F_281_MONOMER or MetaCyc_GH9F_2114_MONOMER.
- H(+) + NADH(2-) + glyoxylate ⇌ glycolate + NAD(+) in the intracellular. Glycolate:NAD+ oxidoreductase (EC 1.1.1.26, 1.1.1.29, 1.1.1.79), encoded by Slit_0825 or Slit_0826 or Slit_0827.
- AH2 + glyoxylate ⇌ glycolate + an oxidized electron acceptor in the intracellular. glycolate:acceptor 2-oxidoreductase (EC 1.1.99.14), encoded by Slit_0825 or Slit_0826 or Slit_0827.
- 2 H(+) + 3-phospho-D-glycerate + 2-phosphonatoglycolate(3-) ⇌ D-ribulose 1,5-bisphosphate(4-) + dioxygen in the intracellular. D-Ribulose 1,5-bisphosphate oxygenase (EC 4.1.1.-, 4.1.1.39), encoded by Slit_0022 or Slit_0985 or Slit_0986.
- 2 H2O + dioxygen ⇌ 2 hydrogen peroxide in the intracellular. hydrogen-peroxide:hydrogen-peroxide oxidoreductase (EC 1.11.1.21, 1.11.1.6), encoded by Slit_0713 or MetaCyc_GH9F_725_MONOMER.
- H2O + crotonoyl-CoA(4-) ⇌ (R)-3-hydroxybutanoyl-CoA(4-) in the intracellular. (3R)-3-Hydroxybutanoyl-CoA hydro-lyase (EC 1.1.1.36, 4.2.1.55), no gene assigned.

Genes: Slit_1305, MetaCyc_GH9F_1325_MONOMER, Slit_1836, MetaCyc_GH9F_1875_MONOMER, Slit_1842, MetaCyc_GH9F_455_MONOMER, Slit_0094, Slit_2923, MetaCyc_GH9F_94_MONOMER, MetaCyc_GH9F_2977_MONOMER, Slit_0824, Slit_0650, Slit_2859, MetaCyc_GH9F_662_MONOMER, Slit_1785, Slit_0071, MetaCyc_GH9F_71_MONOMER, Slit_0825, Slit_0826, Slit_0827, Slit_0022, Slit_0985, Slit_0986, Slit_0279, Slit_1754, Slit_2070, MetaCyc_GH9F_281_MONOMER, MetaCyc_GH9F_2114_MONOMER, Slit_2860, MetaCyc_GH9F_2915_MONOMER, Slit_0713, MetaCyc_GH9F_725_MONOMER, MetaCyc_GH9F_115_MONOMER, MetaCyc_GH9F_1820_MONOMER